ecModel_batch_improved (Yeast-Species-GEMs, ec_yHMPu5000034710_Kluyveromyces_dobzhanskii_GEM): Reactions with no subsystem (part 17 of 19)
Organism: an organism that the file does not name
3459 reactions and 605 genes.

3004. 1-phosphatidyl-1D-myo-inositol 4,5-bisphosphate (1-16:1, 2-18:1) transport, nucleus-cytoplasm
   1-phosphatidyl-1D-myo-inositol 4,5-bisphosphate (1-16:1, 2-18:1) [nucleus] → 1-phosphatidyl-1D-myo-inositol 4,5-bisphosphate (1-16:1, 2-18:1) [cytoplasm]

3005. 1-phosphatidyl-1D-myo-inositol 4,5-bisphosphate (1-18:0, 2-18:1) transport, cell envelope-cytoplasm
   1-phosphatidyl-1D-myo-inositol 4,5-bisphosphate (1-18:0, 2-18:1) [cell envelope] → 1-phosphatidyl-1D-myo-inositol 4,5-bisphosphate (1-18:0, 2-18:1) [cytoplasm]

3006. 1-phosphatidyl-1D-myo-inositol 4,5-bisphosphate (1-18:0, 2-18:1) transport, cell envelope-cytoplasm (reversible)
   1-phosphatidyl-1D-myo-inositol 4,5-bisphosphate (1-18:0, 2-18:1) [cytoplasm] → 1-phosphatidyl-1D-myo-inositol 4,5-bisphosphate (1-18:0, 2-18:1) [cell envelope]

3007. 1-phosphatidyl-1D-myo-inositol 4,5-bisphosphate (1-18:0, 2-18:1) transport, cell envelope-ER membrane
   1-phosphatidyl-1D-myo-inositol 4,5-bisphosphate (1-18:0, 2-18:1) [cell envelope] → 1-phosphatidyl-1D-myo-inositol 4,5-bisphosphate (1-18:0, 2-18:1) [endoplasmic reticulum membrane]

3008. 1-phosphatidyl-1D-myo-inositol 4,5-bisphosphate (1-18:0, 2-18:1) transport, cell envelope-ER membrane (reversible)
   1-phosphatidyl-1D-myo-inositol 4,5-bisphosphate (1-18:0, 2-18:1) [endoplasmic reticulum membrane] → 1-phosphatidyl-1D-myo-inositol 4,5-bisphosphate (1-18:0, 2-18:1) [cell envelope]

3009. 1-phosphatidyl-1D-myo-inositol 4,5-bisphosphate (1-18:0, 2-18:1) transport, nucleus-cytoplasm (reversible)
   1-phosphatidyl-1D-myo-inositol 4,5-bisphosphate (1-18:0, 2-18:1) [cytoplasm] → 1-phosphatidyl-1D-myo-inositol 4,5-bisphosphate (1-18:0, 2-18:1) [nucleus]

3010. 1-phosphatidyl-1D-myo-inositol 4,5-bisphosphate (1-18:0, 2-18:1) transport, nucleus-cytoplasm
   1-phosphatidyl-1D-myo-inositol 4,5-bisphosphate (1-18:0, 2-18:1) [nucleus] → 1-phosphatidyl-1D-myo-inositol 4,5-bisphosphate (1-18:0, 2-18:1) [cytoplasm]

3011. 1-phosphatidyl-1D-myo-inositol 4,5-bisphosphate (1-18:1, 2-18:1) transport, cell envelope-cytoplasm
   1-phosphatidyl-1D-myo-inositol 4,5-bisphosphate (1-18:1, 2-18:1) [cell envelope] → 1-phosphatidyl-1D-myo-inositol 4,5-bisphosphate (1-18:1, 2-18:1) [cytoplasm]

3012. 1-phosphatidyl-1D-myo-inositol 4,5-bisphosphate (1-18:1, 2-18:1) transport, cell envelope-cytoplasm (reversible)
   1-phosphatidyl-1D-myo-inositol 4,5-bisphosphate (1-18:1, 2-18:1) [cytoplasm] → 1-phosphatidyl-1D-myo-inositol 4,5-bisphosphate (1-18:1, 2-18:1) [cell envelope]

3013. 1-phosphatidyl-1D-myo-inositol 4,5-bisphosphate (1-18:1, 2-18:1) transport, cell envelope-ER membrane
   1-phosphatidyl-1D-myo-inositol 4,5-bisphosphate (1-18:1, 2-18:1) [cell envelope] → 1-phosphatidyl-1D-myo-inositol 4,5-bisphosphate (1-18:1, 2-18:1) [endoplasmic reticulum membrane]

3014. 1-phosphatidyl-1D-myo-inositol 4,5-bisphosphate (1-18:1, 2-18:1) transport, cell envelope-ER membrane (reversible)
   1-phosphatidyl-1D-myo-inositol 4,5-bisphosphate (1-18:1, 2-18:1) [endoplasmic reticulum membrane] → 1-phosphatidyl-1D-myo-inositol 4,5-bisphosphate (1-18:1, 2-18:1) [cell envelope]

3015. 1-phosphatidyl-1D-myo-inositol 4,5-bisphosphate (1-18:1, 2-18:1) transport, nucleus-cytoplasm (reversible)
   1-phosphatidyl-1D-myo-inositol 4,5-bisphosphate (1-18:1, 2-18:1) [cytoplasm] → 1-phosphatidyl-1D-myo-inositol 4,5-bisphosphate (1-18:1, 2-18:1) [nucleus]

3016. 1-phosphatidyl-1D-myo-inositol 4,5-bisphosphate (1-18:1, 2-18:1) transport, nucleus-cytoplasm
   1-phosphatidyl-1D-myo-inositol 4,5-bisphosphate (1-18:1, 2-18:1) [nucleus] → 1-phosphatidyl-1D-myo-inositol 4,5-bisphosphate (1-18:1, 2-18:1) [cytoplasm]

3017. 1-phosphatidyl-1D-myo-inositol 4-phosphate (1-16:0, 2-16:1) transport, cell envelope-cytoplasm
   1-phosphatidyl-1D-myo-inositol 4-phosphate (1-16:0, 2-16:1) [cell envelope] → 1-phosphatidyl-1D-myo-inositol 4-phosphate (1-16:0, 2-16:1) [cytoplasm]

3018. 1-phosphatidyl-1D-myo-inositol 4-phosphate (1-16:0, 2-16:1) transport, cell envelope-cytoplasm (reversible)
   1-phosphatidyl-1D-myo-inositol 4-phosphate (1-16:0, 2-16:1) [cytoplasm] → 1-phosphatidyl-1D-myo-inositol 4-phosphate (1-16:0, 2-16:1) [cell envelope]

3019. 1-phosphatidyl-1D-myo-inositol 4-phosphate (1-16:0, 2-16:1) transport, cell envelope-ER membrane
   1-phosphatidyl-1D-myo-inositol 4-phosphate (1-16:0, 2-16:1) [cell envelope] → 1-phosphatidyl-1D-myo-inositol 4-phosphate (1-16:0, 2-16:1) [endoplasmic reticulum membrane]

3020. 1-phosphatidyl-1D-myo-inositol 4-phosphate (1-16:0, 2-16:1) transport, cell envelope-ER membrane (reversible)
   1-phosphatidyl-1D-myo-inositol 4-phosphate (1-16:0, 2-16:1) [endoplasmic reticulum membrane] → 1-phosphatidyl-1D-myo-inositol 4-phosphate (1-16:0, 2-16:1) [cell envelope]

3021. 1-phosphatidyl-1D-myo-inositol 4-phosphate (1-16:1, 2-16:1) transport, cell envelope-cytoplasm
   1-phosphatidyl-1D-myo-inositol 4-phosphate (1-16:1, 2-16:1) [cell envelope] → 1-phosphatidyl-1D-myo-inositol 4-phosphate (1-16:1, 2-16:1) [cytoplasm]

3022. 1-phosphatidyl-1D-myo-inositol 4-phosphate (1-16:1, 2-16:1) transport, cell envelope-cytoplasm (reversible)
   1-phosphatidyl-1D-myo-inositol 4-phosphate (1-16:1, 2-16:1) [cytoplasm] → 1-phosphatidyl-1D-myo-inositol 4-phosphate (1-16:1, 2-16:1) [cell envelope]

3023. 1-phosphatidyl-1D-myo-inositol 4-phosphate (1-16:1, 2-16:1) transport, cell envelope-ER membrane
   1-phosphatidyl-1D-myo-inositol 4-phosphate (1-16:1, 2-16:1) [cell envelope] → 1-phosphatidyl-1D-myo-inositol 4-phosphate (1-16:1, 2-16:1) [endoplasmic reticulum membrane]

3024. 1-phosphatidyl-1D-myo-inositol 4-phosphate (1-16:1, 2-16:1) transport, cell envelope-ER membrane (reversible)
   1-phosphatidyl-1D-myo-inositol 4-phosphate (1-16:1, 2-16:1) [endoplasmic reticulum membrane] → 1-phosphatidyl-1D-myo-inositol 4-phosphate (1-16:1, 2-16:1) [cell envelope]

3025. 1-phosphatidyl-1D-myo-inositol 4-phosphate (1-18:0, 2-16:1) transport, cell envelope-cytoplasm
   1-phosphatidyl-1D-myo-inositol 4-phosphate (1-18:0, 2-16:1) [cell envelope] → 1-phosphatidyl-1D-myo-inositol 4-phosphate (1-18:0, 2-16:1) [cytoplasm]

3026. 1-phosphatidyl-1D-myo-inositol 4-phosphate (1-18:0, 2-16:1) transport, cell envelope-cytoplasm (reversible)
   1-phosphatidyl-1D-myo-inositol 4-phosphate (1-18:0, 2-16:1) [cytoplasm] → 1-phosphatidyl-1D-myo-inositol 4-phosphate (1-18:0, 2-16:1) [cell envelope]

3027. 1-phosphatidyl-1D-myo-inositol 4-phosphate (1-18:0, 2-16:1) transport, cell envelope-ER membrane
   1-phosphatidyl-1D-myo-inositol 4-phosphate (1-18:0, 2-16:1) [cell envelope] → 1-phosphatidyl-1D-myo-inositol 4-phosphate (1-18:0, 2-16:1) [endoplasmic reticulum membrane]

3028. 1-phosphatidyl-1D-myo-inositol 4-phosphate (1-18:0, 2-16:1) transport, cell envelope-ER membrane (reversible)
   1-phosphatidyl-1D-myo-inositol 4-phosphate (1-18:0, 2-16:1) [endoplasmic reticulum membrane] → 1-phosphatidyl-1D-myo-inositol 4-phosphate (1-18:0, 2-16:1) [cell envelope]

3029. 1-phosphatidyl-1D-myo-inositol 4-phosphate (1-18:1, 2-16:1) transport, cell envelope-cytoplasm
   1-phosphatidyl-1D-myo-inositol 4-phosphate (1-18:1, 2-16:1) [cell envelope] → 1-phosphatidyl-1D-myo-inositol 4-phosphate (1-18:1, 2-16:1) [cytoplasm]

3030. 1-phosphatidyl-1D-myo-inositol 4-phosphate (1-18:1, 2-16:1) transport, cell envelope-cytoplasm (reversible)
   1-phosphatidyl-1D-myo-inositol 4-phosphate (1-18:1, 2-16:1) [cytoplasm] → 1-phosphatidyl-1D-myo-inositol 4-phosphate (1-18:1, 2-16:1) [cell envelope]

3031. 1-phosphatidyl-1D-myo-inositol 4-phosphate (1-18:1, 2-16:1) transport, cell envelope-ER membrane
   1-phosphatidyl-1D-myo-inositol 4-phosphate (1-18:1, 2-16:1) [cell envelope] → 1-phosphatidyl-1D-myo-inositol 4-phosphate (1-18:1, 2-16:1) [endoplasmic reticulum membrane]

3032. 1-phosphatidyl-1D-myo-inositol 4-phosphate (1-18:1, 2-16:1) transport, cell envelope-ER membrane (reversible)
   1-phosphatidyl-1D-myo-inositol 4-phosphate (1-18:1, 2-16:1) [endoplasmic reticulum membrane] → 1-phosphatidyl-1D-myo-inositol 4-phosphate (1-18:1, 2-16:1) [cell envelope]

3033. 1-phosphatidyl-1D-myo-inositol 4-phosphate (1-16:0, 2-18:1) transport, cell envelope-cytoplasm
   1-phosphatidyl-1D-myo-inositol 4-phosphate (1-16:0, 2-18:1) [cell envelope] → 1-phosphatidyl-1D-myo-inositol 4-phosphate (1-16:0, 2-18:1) [cytoplasm]

3034. 1-phosphatidyl-1D-myo-inositol 4-phosphate (1-16:0, 2-18:1) transport, cell envelope-cytoplasm (reversible)
   1-phosphatidyl-1D-myo-inositol 4-phosphate (1-16:0, 2-18:1) [cytoplasm] → 1-phosphatidyl-1D-myo-inositol 4-phosphate (1-16:0, 2-18:1) [cell envelope]

3035. 1-phosphatidyl-1D-myo-inositol 4-phosphate (1-16:0, 2-18:1) transport, cell envelope-ER membrane
   1-phosphatidyl-1D-myo-inositol 4-phosphate (1-16:0, 2-18:1) [cell envelope] → 1-phosphatidyl-1D-myo-inositol 4-phosphate (1-16:0, 2-18:1) [endoplasmic reticulum membrane]

3036. 1-phosphatidyl-1D-myo-inositol 4-phosphate (1-16:0, 2-18:1) transport, cell envelope-ER membrane (reversible)
   1-phosphatidyl-1D-myo-inositol 4-phosphate (1-16:0, 2-18:1) [endoplasmic reticulum membrane] → 1-phosphatidyl-1D-myo-inositol 4-phosphate (1-16:0, 2-18:1) [cell envelope]

3037. 1-phosphatidyl-1D-myo-inositol 4-phosphate (1-16:1, 2-18:1) transport, cell envelope-cytoplasm
   1-phosphatidyl-1D-myo-inositol 4-phosphate (1-16:1, 2-18:1) [cell envelope] → 1-phosphatidyl-1D-myo-inositol 4-phosphate (1-16:1, 2-18:1) [cytoplasm]

3038. 1-phosphatidyl-1D-myo-inositol 4-phosphate (1-16:1, 2-18:1) transport, cell envelope-cytoplasm (reversible)
   1-phosphatidyl-1D-myo-inositol 4-phosphate (1-16:1, 2-18:1) [cytoplasm] → 1-phosphatidyl-1D-myo-inositol 4-phosphate (1-16:1, 2-18:1) [cell envelope]

3039. 1-phosphatidyl-1D-myo-inositol 4-phosphate (1-16:1, 2-18:1) transport, cell envelope-ER membrane
   1-phosphatidyl-1D-myo-inositol 4-phosphate (1-16:1, 2-18:1) [cell envelope] → 1-phosphatidyl-1D-myo-inositol 4-phosphate (1-16:1, 2-18:1) [endoplasmic reticulum membrane]

3040. 1-phosphatidyl-1D-myo-inositol 4-phosphate (1-16:1, 2-18:1) transport, cell envelope-ER membrane (reversible)
   1-phosphatidyl-1D-myo-inositol 4-phosphate (1-16:1, 2-18:1) [endoplasmic reticulum membrane] → 1-phosphatidyl-1D-myo-inositol 4-phosphate (1-16:1, 2-18:1) [cell envelope]

3041. 1-phosphatidyl-1D-myo-inositol 4-phosphate (1-18:0, 2-18:1) transport, cell envelope-cytoplasm
   1-phosphatidyl-1D-myo-inositol 4-phosphate (1-18:0, 2-18:1) [cell envelope] → 1-phosphatidyl-1D-myo-inositol 4-phosphate (1-18:0, 2-18:1) [cytoplasm]

3042. 1-phosphatidyl-1D-myo-inositol 4-phosphate (1-18:0, 2-18:1) transport, cell envelope-cytoplasm (reversible)
   1-phosphatidyl-1D-myo-inositol 4-phosphate (1-18:0, 2-18:1) [cytoplasm] → 1-phosphatidyl-1D-myo-inositol 4-phosphate (1-18:0, 2-18:1) [cell envelope]

3043. 1-phosphatidyl-1D-myo-inositol 4-phosphate (1-18:0, 2-18:1) transport, cell envelope-ER membrane
   1-phosphatidyl-1D-myo-inositol 4-phosphate (1-18:0, 2-18:1) [cell envelope] → 1-phosphatidyl-1D-myo-inositol 4-phosphate (1-18:0, 2-18:1) [endoplasmic reticulum membrane]

3044. 1-phosphatidyl-1D-myo-inositol 4-phosphate (1-18:0, 2-18:1) transport, cell envelope-ER membrane (reversible)
   1-phosphatidyl-1D-myo-inositol 4-phosphate (1-18:0, 2-18:1) [endoplasmic reticulum membrane] → 1-phosphatidyl-1D-myo-inositol 4-phosphate (1-18:0, 2-18:1) [cell envelope]

3045. 1-phosphatidyl-1D-myo-inositol 4-phosphate (1-18:1, 2-18:1) transport, cell envelope-cytoplasm
   1-phosphatidyl-1D-myo-inositol 4-phosphate (1-18:1, 2-18:1) [cell envelope] → 1-phosphatidyl-1D-myo-inositol 4-phosphate (1-18:1, 2-18:1) [cytoplasm]

3046. 1-phosphatidyl-1D-myo-inositol 4-phosphate (1-18:1, 2-18:1) transport, cell envelope-cytoplasm (reversible)
   1-phosphatidyl-1D-myo-inositol 4-phosphate (1-18:1, 2-18:1) [cytoplasm] → 1-phosphatidyl-1D-myo-inositol 4-phosphate (1-18:1, 2-18:1) [cell envelope]

3047. 1-phosphatidyl-1D-myo-inositol 4-phosphate (1-18:1, 2-18:1) transport, cell envelope-ER membrane
   1-phosphatidyl-1D-myo-inositol 4-phosphate (1-18:1, 2-18:1) [cell envelope] → 1-phosphatidyl-1D-myo-inositol 4-phosphate (1-18:1, 2-18:1) [endoplasmic reticulum membrane]

3048. 1-phosphatidyl-1D-myo-inositol 4-phosphate (1-18:1, 2-18:1) transport, cell envelope-ER membrane (reversible)
   1-phosphatidyl-1D-myo-inositol 4-phosphate (1-18:1, 2-18:1) [endoplasmic reticulum membrane] → 1-phosphatidyl-1D-myo-inositol 4-phosphate (1-18:1, 2-18:1) [cell envelope]

3049. 1-phosphatidyl-1D-myo-inositol 3,5-bisphosphate (1-16:0, 2-16:1) transport, vacuolar membrane-cytoplasm
   1-phosphatidyl-1D-myo-inositol 3,5-bisphosphate (1-16:0, 2-16:1) [vacuolar membrane] → 1-phosphatidyl-1D-myo-inositol 3,5-bisphosphate (1-16:0, 2-16:1) [cytoplasm]

3050. 1-phosphatidyl-1D-myo-inositol 3,5-bisphosphate (1-16:0, 2-16:1) transport, vacuolar membrane-cytoplasm (reversible)
   1-phosphatidyl-1D-myo-inositol 3,5-bisphosphate (1-16:0, 2-16:1) [cytoplasm] → 1-phosphatidyl-1D-myo-inositol 3,5-bisphosphate (1-16:0, 2-16:1) [vacuolar membrane]

3051. 1-phosphatidyl-1D-myo-inositol 3,5-bisphosphate (1-16:0, 2-16:1) transport, vacuolar membrane-cell envelope
   1-phosphatidyl-1D-myo-inositol 3,5-bisphosphate (1-16:0, 2-16:1) [vacuolar membrane] → 1-phosphatidyl-1D-myo-inositol 3,5-bisphosphate (1-16:0, 2-16:1) [cell envelope]

3052. 1-phosphatidyl-1D-myo-inositol 3,5-bisphosphate (1-16:0, 2-16:1) transport, vacuolar membrane-cell envelope (reversible)
   1-phosphatidyl-1D-myo-inositol 3,5-bisphosphate (1-16:0, 2-16:1) [cell envelope] → 1-phosphatidyl-1D-myo-inositol 3,5-bisphosphate (1-16:0, 2-16:1) [vacuolar membrane]

3053. 1-phosphatidyl-1D-myo-inositol 3,5-bisphosphate (1-16:1, 2-16:1) transport, vacuolar membrane-cytoplasm
   1-phosphatidyl-1D-myo-inositol 3,5-bisphosphate (1-16:1, 2-16:1) [vacuolar membrane] → 1-phosphatidyl-1D-myo-inositol 3,5-bisphosphate (1-16:1, 2-16:1) [cytoplasm]

3054. 1-phosphatidyl-1D-myo-inositol 3,5-bisphosphate (1-16:1, 2-16:1) transport, vacuolar membrane-cytoplasm (reversible)
   1-phosphatidyl-1D-myo-inositol 3,5-bisphosphate (1-16:1, 2-16:1) [cytoplasm] → 1-phosphatidyl-1D-myo-inositol 3,5-bisphosphate (1-16:1, 2-16:1) [vacuolar membrane]

3055. 1-phosphatidyl-1D-myo-inositol 3,5-bisphosphate (1-16:1, 2-16:1) transport, vacuolar membrane-cell envelope
   1-phosphatidyl-1D-myo-inositol 3,5-bisphosphate (1-16:1, 2-16:1) [vacuolar membrane] → 1-phosphatidyl-1D-myo-inositol 3,5-bisphosphate (1-16:1, 2-16:1) [cell envelope]

3056. 1-phosphatidyl-1D-myo-inositol 3,5-bisphosphate (1-16:1, 2-16:1) transport, vacuolar membrane-cell envelope (reversible)
   1-phosphatidyl-1D-myo-inositol 3,5-bisphosphate (1-16:1, 2-16:1) [cell envelope] → 1-phosphatidyl-1D-myo-inositol 3,5-bisphosphate (1-16:1, 2-16:1) [vacuolar membrane]

3057. 1-phosphatidyl-1D-myo-inositol 3,5-bisphosphate (1-18:0, 2-16:1) transport, vacuolar membrane-cytoplasm
   1-phosphatidyl-1D-myo-inositol 3,5-bisphosphate (1-18:0, 2-16:1) [vacuolar membrane] → 1-phosphatidyl-1D-myo-inositol 3,5-bisphosphate (1-18:0, 2-16:1) [cytoplasm]

3058. 1-phosphatidyl-1D-myo-inositol 3,5-bisphosphate (1-18:0, 2-16:1) transport, vacuolar membrane-cytoplasm (reversible)
   1-phosphatidyl-1D-myo-inositol 3,5-bisphosphate (1-18:0, 2-16:1) [cytoplasm] → 1-phosphatidyl-1D-myo-inositol 3,5-bisphosphate (1-18:0, 2-16:1) [vacuolar membrane]

3059. 1-phosphatidyl-1D-myo-inositol 3,5-bisphosphate (1-18:0, 2-16:1) transport, vacuolar membrane-cell envelope
   1-phosphatidyl-1D-myo-inositol 3,5-bisphosphate (1-18:0, 2-16:1) [vacuolar membrane] → 1-phosphatidyl-1D-myo-inositol 3,5-bisphosphate (1-18:0, 2-16:1) [cell envelope]

3060. 1-phosphatidyl-1D-myo-inositol 3,5-bisphosphate (1-18:0, 2-16:1) transport, vacuolar membrane-cell envelope (reversible)
   1-phosphatidyl-1D-myo-inositol 3,5-bisphosphate (1-18:0, 2-16:1) [cell envelope] → 1-phosphatidyl-1D-myo-inositol 3,5-bisphosphate (1-18:0, 2-16:1) [vacuolar membrane]

3061. 1-phosphatidyl-1D-myo-inositol 3,5-bisphosphate (1-18:1, 2-16:1) transport, vacuolar membrane-cytoplasm
   1-phosphatidyl-1D-myo-inositol 3,5-bisphosphate (1-18:1, 2-16:1) [vacuolar membrane] → 1-phosphatidyl-1D-myo-inositol 3,5-bisphosphate (1-18:1, 2-16:1) [cytoplasm]

3062. 1-phosphatidyl-1D-myo-inositol 3,5-bisphosphate (1-18:1, 2-16:1) transport, vacuolar membrane-cytoplasm (reversible)
   1-phosphatidyl-1D-myo-inositol 3,5-bisphosphate (1-18:1, 2-16:1) [cytoplasm] → 1-phosphatidyl-1D-myo-inositol 3,5-bisphosphate (1-18:1, 2-16:1) [vacuolar membrane]

3063. 1-phosphatidyl-1D-myo-inositol 3,5-bisphosphate (1-18:1, 2-16:1) transport, vacuolar membrane-cell envelope
   1-phosphatidyl-1D-myo-inositol 3,5-bisphosphate (1-18:1, 2-16:1) [vacuolar membrane] → 1-phosphatidyl-1D-myo-inositol 3,5-bisphosphate (1-18:1, 2-16:1) [cell envelope]

3064. 1-phosphatidyl-1D-myo-inositol 3,5-bisphosphate (1-18:1, 2-16:1) transport, vacuolar membrane-cell envelope (reversible)
   1-phosphatidyl-1D-myo-inositol 3,5-bisphosphate (1-18:1, 2-16:1) [cell envelope] → 1-phosphatidyl-1D-myo-inositol 3,5-bisphosphate (1-18:1, 2-16:1) [vacuolar membrane]

3065. 1-phosphatidyl-1D-myo-inositol 3,5-bisphosphate (1-16:0, 2-18:1) transport, vacuolar membrane-cytoplasm
   1-phosphatidyl-1D-myo-inositol 3,5-bisphosphate (1-16:0, 2-18:1) [vacuolar membrane] → 1-phosphatidyl-1D-myo-inositol 3,5-bisphosphate (1-16:0, 2-18:1) [cytoplasm]

3066. 1-phosphatidyl-1D-myo-inositol 3,5-bisphosphate (1-16:0, 2-18:1) transport, vacuolar membrane-cytoplasm (reversible)
   1-phosphatidyl-1D-myo-inositol 3,5-bisphosphate (1-16:0, 2-18:1) [cytoplasm] → 1-phosphatidyl-1D-myo-inositol 3,5-bisphosphate (1-16:0, 2-18:1) [vacuolar membrane]

3067. 1-phosphatidyl-1D-myo-inositol 3,5-bisphosphate (1-16:0, 2-18:1) transport, vacuolar membrane-cell envelope
   1-phosphatidyl-1D-myo-inositol 3,5-bisphosphate (1-16:0, 2-18:1) [vacuolar membrane] → 1-phosphatidyl-1D-myo-inositol 3,5-bisphosphate (1-16:0, 2-18:1) [cell envelope]

3068. 1-phosphatidyl-1D-myo-inositol 3,5-bisphosphate (1-16:0, 2-18:1) transport, vacuolar membrane-cell envelope (reversible)
   1-phosphatidyl-1D-myo-inositol 3,5-bisphosphate (1-16:0, 2-18:1) [cell envelope] → 1-phosphatidyl-1D-myo-inositol 3,5-bisphosphate (1-16:0, 2-18:1) [vacuolar membrane]

3069. 1-phosphatidyl-1D-myo-inositol 3,5-bisphosphate (1-16:1, 2-18:1) transport, vacuolar membrane-cytoplasm
   1-phosphatidyl-1D-myo-inositol 3,5-bisphosphate (1-16:1, 2-18:1) [vacuolar membrane] → 1-phosphatidyl-1D-myo-inositol 3,5-bisphosphate (1-16:1, 2-18:1) [cytoplasm]

3070. 1-phosphatidyl-1D-myo-inositol 3,5-bisphosphate (1-16:1, 2-18:1) transport, vacuolar membrane-cytoplasm (reversible)
   1-phosphatidyl-1D-myo-inositol 3,5-bisphosphate (1-16:1, 2-18:1) [cytoplasm] → 1-phosphatidyl-1D-myo-inositol 3,5-bisphosphate (1-16:1, 2-18:1) [vacuolar membrane]

3071. 1-phosphatidyl-1D-myo-inositol 3,5-bisphosphate (1-16:1, 2-18:1) transport, vacuolar membrane-cell envelope
   1-phosphatidyl-1D-myo-inositol 3,5-bisphosphate (1-16:1, 2-18:1) [vacuolar membrane] → 1-phosphatidyl-1D-myo-inositol 3,5-bisphosphate (1-16:1, 2-18:1) [cell envelope]

3072. 1-phosphatidyl-1D-myo-inositol 3,5-bisphosphate (1-16:1, 2-18:1) transport, vacuolar membrane-cell envelope (reversible)
   1-phosphatidyl-1D-myo-inositol 3,5-bisphosphate (1-16:1, 2-18:1) [cell envelope] → 1-phosphatidyl-1D-myo-inositol 3,5-bisphosphate (1-16:1, 2-18:1) [vacuolar membrane]

3073. 1-phosphatidyl-1D-myo-inositol 3,5-bisphosphate (1-18:0, 2-18:1) transport, vacuolar membrane-cytoplasm
   1-phosphatidyl-1D-myo-inositol 3,5-bisphosphate (1-18:0, 2-18:1) [vacuolar membrane] → 1-phosphatidyl-1D-myo-inositol 3,5-bisphosphate (1-18:0, 2-18:1) [cytoplasm]

3074. 1-phosphatidyl-1D-myo-inositol 3,5-bisphosphate (1-18:0, 2-18:1) transport, vacuolar membrane-cytoplasm (reversible)
   1-phosphatidyl-1D-myo-inositol 3,5-bisphosphate (1-18:0, 2-18:1) [cytoplasm] → 1-phosphatidyl-1D-myo-inositol 3,5-bisphosphate (1-18:0, 2-18:1) [vacuolar membrane]

3075. 1-phosphatidyl-1D-myo-inositol 3,5-bisphosphate (1-18:0, 2-18:1) transport, vacuolar membrane-cell envelope
   1-phosphatidyl-1D-myo-inositol 3,5-bisphosphate (1-18:0, 2-18:1) [vacuolar membrane] → 1-phosphatidyl-1D-myo-inositol 3,5-bisphosphate (1-18:0, 2-18:1) [cell envelope]

3076. 1-phosphatidyl-1D-myo-inositol 3,5-bisphosphate (1-18:0, 2-18:1) transport, vacuolar membrane-cell envelope (reversible)
   1-phosphatidyl-1D-myo-inositol 3,5-bisphosphate (1-18:0, 2-18:1) [cell envelope] → 1-phosphatidyl-1D-myo-inositol 3,5-bisphosphate (1-18:0, 2-18:1) [vacuolar membrane]

3077. 1-phosphatidyl-1D-myo-inositol 3,5-bisphosphate (1-18:1, 2-18:1) transport, vacuolar membrane-cytoplasm
   1-phosphatidyl-1D-myo-inositol 3,5-bisphosphate (1-18:1, 2-18:1) [vacuolar membrane] → 1-phosphatidyl-1D-myo-inositol 3,5-bisphosphate (1-18:1, 2-18:1) [cytoplasm]

3078. 1-phosphatidyl-1D-myo-inositol 3,5-bisphosphate (1-18:1, 2-18:1) transport, vacuolar membrane-cytoplasm (reversible)
   1-phosphatidyl-1D-myo-inositol 3,5-bisphosphate (1-18:1, 2-18:1) [cytoplasm] → 1-phosphatidyl-1D-myo-inositol 3,5-bisphosphate (1-18:1, 2-18:1) [vacuolar membrane]

3079. 1-phosphatidyl-1D-myo-inositol 3,5-bisphosphate (1-18:1, 2-18:1) transport, vacuolar membrane-cell envelope
   1-phosphatidyl-1D-myo-inositol 3,5-bisphosphate (1-18:1, 2-18:1) [vacuolar membrane] → 1-phosphatidyl-1D-myo-inositol 3,5-bisphosphate (1-18:1, 2-18:1) [cell envelope]

3080. 1-phosphatidyl-1D-myo-inositol 3,5-bisphosphate (1-18:1, 2-18:1) transport, vacuolar membrane-cell envelope (reversible)
   1-phosphatidyl-1D-myo-inositol 3,5-bisphosphate (1-18:1, 2-18:1) [cell envelope] → 1-phosphatidyl-1D-myo-inositol 3,5-bisphosphate (1-18:1, 2-18:1) [vacuolar membrane]

3081. TAG (1-16:0, 2-16:1, 3-16:0) transport, ER membrane-lipid particle
   triglyceride (1-16:0, 2-16:1, 3-16:0) [endoplasmic reticulum membrane] → triglyceride (1-16:0, 2-16:1, 3-16:0) [lipid particle]

3082. TAG (1-16:0, 2-16:1, 3-16:0) transport, ER membrane-lipid particle (reversible)
   triglyceride (1-16:0, 2-16:1, 3-16:0) [lipid particle] → triglyceride (1-16:0, 2-16:1, 3-16:0) [endoplasmic reticulum membrane]

3083. TAG (1-16:0, 2-16:1, 3-16:1) transport, ER membrane-lipid particle
   triglyceride (1-16:0, 2-16:1, 3-16:1) [endoplasmic reticulum membrane] → triglyceride (1-16:0, 2-16:1, 3-16:1) [lipid particle]

3084. TAG (1-16:0, 2-16:1, 3-16:1) transport, ER membrane-lipid particle (reversible)
   triglyceride (1-16:0, 2-16:1, 3-16:1) [lipid particle] → triglyceride (1-16:0, 2-16:1, 3-16:1) [endoplasmic reticulum membrane]

3085. TAG (1-16:0, 2-16:1, 3-18:0) transport, ER membrane-lipid particle
   triglyceride (1-16:0, 2-16:1, 3-18:0) [endoplasmic reticulum membrane] → triglyceride (1-16:0, 2-16:1, 3-18:0) [lipid particle]

3086. TAG (1-16:0, 2-16:1, 3-18:0) transport, ER membrane-lipid particle (reversible)
   triglyceride (1-16:0, 2-16:1, 3-18:0) [lipid particle] → triglyceride (1-16:0, 2-16:1, 3-18:0) [endoplasmic reticulum membrane]

3087. TAG (1-16:0, 2-16:1, 3-18:1) transport, ER membrane-lipid particle
   triglyceride (1-16:0, 2-16:1, 3-18:1) [endoplasmic reticulum membrane] → triglyceride (1-16:0, 2-16:1, 3-18:1) [lipid particle]

3088. TAG (1-16:0, 2-16:1, 3-18:1) transport, ER membrane-lipid particle (reversible)
   triglyceride (1-16:0, 2-16:1, 3-18:1) [lipid particle] → triglyceride (1-16:0, 2-16:1, 3-18:1) [endoplasmic reticulum membrane]

3089. TAG (1-16:1, 2-16:1, 3-16:0) transport, ER membrane-lipid particle
   triglyceride (1-16:1, 2-16:1, 3-16:0) [endoplasmic reticulum membrane] → triglyceride (1-16:1, 2-16:1, 3-16:0) [lipid particle]

3090. TAG (1-16:1, 2-16:1, 3-16:0) transport, ER membrane-lipid particle (reversible)
   triglyceride (1-16:1, 2-16:1, 3-16:0) [lipid particle] → triglyceride (1-16:1, 2-16:1, 3-16:0) [endoplasmic reticulum membrane]

3091. TAG (1-16:1, 2-16:1, 3-16:1) transport, ER membrane-lipid particle
   triglyceride (1-16:1, 2-16:1, 3-16:1) [endoplasmic reticulum membrane] → triglyceride (1-16:1, 2-16:1, 3-16:1) [lipid particle]

3092. TAG (1-16:1, 2-16:1, 3-16:1) transport, ER membrane-lipid particle (reversible)
   triglyceride (1-16:1, 2-16:1, 3-16:1) [lipid particle] → triglyceride (1-16:1, 2-16:1, 3-16:1) [endoplasmic reticulum membrane]

3093. TAG (1-16:1, 2-16:1, 3-18:0) transport, ER membrane-lipid particle
   triglyceride (1-16:1, 2-16:1, 3-18:0) [endoplasmic reticulum membrane] → triglyceride (1-16:1, 2-16:1, 3-18:0) [lipid particle]

3094. TAG (1-16:1, 2-16:1, 3-18:0) transport, ER membrane-lipid particle (reversible)
   triglyceride (1-16:1, 2-16:1, 3-18:0) [lipid particle] → triglyceride (1-16:1, 2-16:1, 3-18:0) [endoplasmic reticulum membrane]

3095. TAG (1-16:1, 2-16:1, 3-18:1) transport, ER membrane-lipid particle
   triglyceride (1-16:1, 2-16:1, 3-18:1) [endoplasmic reticulum membrane] → triglyceride (1-16:1, 2-16:1, 3-18:1) [lipid particle]

3096. TAG (1-16:1, 2-16:1, 3-18:1) transport, ER membrane-lipid particle (reversible)
   triglyceride (1-16:1, 2-16:1, 3-18:1) [lipid particle] → triglyceride (1-16:1, 2-16:1, 3-18:1) [endoplasmic reticulum membrane]

3097. TAG (1-18:0, 2-16:1, 3-16:0) transport, ER membrane-lipid particle
   triglyceride (1-18:0, 2-16:1, 3-16:0) [endoplasmic reticulum membrane] → triglyceride (1-18:0, 2-16:1, 3-16:0) [lipid particle]

3098. TAG (1-18:0, 2-16:1, 3-16:0) transport, ER membrane-lipid particle (reversible)
   triglyceride (1-18:0, 2-16:1, 3-16:0) [lipid particle] → triglyceride (1-18:0, 2-16:1, 3-16:0) [endoplasmic reticulum membrane]

3099. TAG (1-18:0, 2-16:1, 3-16:1) transport, ER membrane-lipid particle
   triglyceride (1-18:0, 2-16:1, 3-16:1) [endoplasmic reticulum membrane] → triglyceride (1-18:0, 2-16:1, 3-16:1) [lipid particle]

3100. TAG (1-18:0, 2-16:1, 3-16:1) transport, ER membrane-lipid particle (reversible)
   triglyceride (1-18:0, 2-16:1, 3-16:1) [lipid particle] → triglyceride (1-18:0, 2-16:1, 3-16:1) [endoplasmic reticulum membrane]

3101. TAG (1-18:0, 2-16:1, 3-18:0) transport, ER membrane-lipid particle
   triglyceride (1-18:0, 2-16:1, 3-18:0) [endoplasmic reticulum membrane] → triglyceride (1-18:0, 2-16:1, 3-18:0) [lipid particle]

3102. TAG (1-18:0, 2-16:1, 3-18:0) transport, ER membrane-lipid particle (reversible)
   triglyceride (1-18:0, 2-16:1, 3-18:0) [lipid particle] → triglyceride (1-18:0, 2-16:1, 3-18:0) [endoplasmic reticulum membrane]

3103. TAG (1-18:0, 2-16:1, 3-18:1) transport, ER membrane-lipid particle
   triglyceride (1-18:0, 2-16:1, 3-18:1) [endoplasmic reticulum membrane] → triglyceride (1-18:0, 2-16:1, 3-18:1) [lipid particle]

3104. TAG (1-18:0, 2-16:1, 3-18:1) transport, ER membrane-lipid particle (reversible)
   triglyceride (1-18:0, 2-16:1, 3-18:1) [lipid particle] → triglyceride (1-18:0, 2-16:1, 3-18:1) [endoplasmic reticulum membrane]

3105. TAG (1-18:1, 2-16:1, 3-16:0) transport, ER membrane-lipid particle
   triglyceride (1-18:1, 2-16:1, 3-16:0) [endoplasmic reticulum membrane] → triglyceride (1-18:1, 2-16:1, 3-16:0) [lipid particle]

3106. TAG (1-18:1, 2-16:1, 3-16:0) transport, ER membrane-lipid particle (reversible)
   triglyceride (1-18:1, 2-16:1, 3-16:0) [lipid particle] → triglyceride (1-18:1, 2-16:1, 3-16:0) [endoplasmic reticulum membrane]

3107. TAG (1-18:1, 2-16:1, 3-16:1) transport, ER membrane-lipid particle
   triglyceride (1-18:1, 2-16:1, 3-16:1) [endoplasmic reticulum membrane] → triglyceride (1-18:1, 2-16:1, 3-16:1) [lipid particle]

3108. TAG (1-18:1, 2-16:1, 3-16:1) transport, ER membrane-lipid particle (reversible)
   triglyceride (1-18:1, 2-16:1, 3-16:1) [lipid particle] → triglyceride (1-18:1, 2-16:1, 3-16:1) [endoplasmic reticulum membrane]

3109. TAG (1-18:1, 2-16:1, 3-18:0) transport, ER membrane-lipid particle
   triglyceride (1-18:1, 2-16:1, 3-18:0) [endoplasmic reticulum membrane] → triglyceride (1-18:1, 2-16:1, 3-18:0) [lipid particle]

3110. TAG (1-18:1, 2-16:1, 3-18:0) transport, ER membrane-lipid particle (reversible)
   triglyceride (1-18:1, 2-16:1, 3-18:0) [lipid particle] → triglyceride (1-18:1, 2-16:1, 3-18:0) [endoplasmic reticulum membrane]

3111. TAG (1-18:1, 2-16:1, 3-18:1) transport, ER membrane-lipid particle
   triglyceride (1-18:1, 2-16:1, 3-18:1) [endoplasmic reticulum membrane] → triglyceride (1-18:1, 2-16:1, 3-18:1) [lipid particle]

3112. TAG (1-18:1, 2-16:1, 3-18:1) transport, ER membrane-lipid particle (reversible)
   triglyceride (1-18:1, 2-16:1, 3-18:1) [lipid particle] → triglyceride (1-18:1, 2-16:1, 3-18:1) [endoplasmic reticulum membrane]

3113. TAG (1-16:0, 2-18:1, 3-16:0) transport, ER membrane-lipid particle
   triglyceride (1-16:0, 2-18:1, 3-16:0) [endoplasmic reticulum membrane] → triglyceride (1-16:0, 2-18:1, 3-16:0) [lipid particle]

3114. TAG (1-16:0, 2-18:1, 3-16:0) transport, ER membrane-lipid particle (reversible)
   triglyceride (1-16:0, 2-18:1, 3-16:0) [lipid particle] → triglyceride (1-16:0, 2-18:1, 3-16:0) [endoplasmic reticulum membrane]

3115. TAG (1-16:0, 2-18:1, 3-16:1) transport, ER membrane-lipid particle
   triglyceride (1-16:0, 2-18:1, 3-16:1) [endoplasmic reticulum membrane] → triglyceride (1-16:0, 2-18:1, 3-16:1) [lipid particle]

3116. TAG (1-16:0, 2-18:1, 3-16:1) transport, ER membrane-lipid particle (reversible)
   triglyceride (1-16:0, 2-18:1, 3-16:1) [lipid particle] → triglyceride (1-16:0, 2-18:1, 3-16:1) [endoplasmic reticulum membrane]

3117. TAG (1-16:0, 2-18:1, 3-18:0) transport, ER membrane-lipid particle
   triglyceride (1-16:0, 2-18:1, 3-18:0) [endoplasmic reticulum membrane] → triglyceride (1-16:0, 2-18:1, 3-18:0) [lipid particle]

3118. TAG (1-16:0, 2-18:1, 3-18:0) transport, ER membrane-lipid particle (reversible)
   triglyceride (1-16:0, 2-18:1, 3-18:0) [lipid particle] → triglyceride (1-16:0, 2-18:1, 3-18:0) [endoplasmic reticulum membrane]

3119. TAG (1-16:0, 2-18:1, 3-18:1) transport, ER membrane-lipid particle
   triglyceride (1-16:0, 2-18:1, 3-18:1) [endoplasmic reticulum membrane] → triglyceride (1-16:0, 2-18:1, 3-18:1) [lipid particle]

3120. TAG (1-16:0, 2-18:1, 3-18:1) transport, ER membrane-lipid particle (reversible)
   triglyceride (1-16:0, 2-18:1, 3-18:1) [lipid particle] → triglyceride (1-16:0, 2-18:1, 3-18:1) [endoplasmic reticulum membrane]

3121. TAG (1-16:1, 2-18:1, 3-16:0) transport, ER membrane-lipid particle
   triglyceride (1-16:1, 2-18:1, 3-16:0) [endoplasmic reticulum membrane] → triglyceride (1-16:1, 2-18:1, 3-16:0) [lipid particle]

3122. TAG (1-16:1, 2-18:1, 3-16:0) transport, ER membrane-lipid particle (reversible)
   triglyceride (1-16:1, 2-18:1, 3-16:0) [lipid particle] → triglyceride (1-16:1, 2-18:1, 3-16:0) [endoplasmic reticulum membrane]

3123. TAG (1-16:1, 2-18:1, 3-16:1) transport, ER membrane-lipid particle
   triglyceride (1-16:1, 2-18:1, 3-16:1) [endoplasmic reticulum membrane] → triglyceride (1-16:1, 2-18:1, 3-16:1) [lipid particle]

3124. TAG (1-16:1, 2-18:1, 3-16:1) transport, ER membrane-lipid particle (reversible)
   triglyceride (1-16:1, 2-18:1, 3-16:1) [lipid particle] → triglyceride (1-16:1, 2-18:1, 3-16:1) [endoplasmic reticulum membrane]

3125. TAG (1-16:1, 2-18:1, 3-18:0) transport, ER membrane-lipid particle
   triglyceride (1-16:1, 2-18:1, 3-18:0) [endoplasmic reticulum membrane] → triglyceride (1-16:1, 2-18:1, 3-18:0) [lipid particle]

3126. TAG (1-16:1, 2-18:1, 3-18:0) transport, ER membrane-lipid particle (reversible)
   triglyceride (1-16:1, 2-18:1, 3-18:0) [lipid particle] → triglyceride (1-16:1, 2-18:1, 3-18:0) [endoplasmic reticulum membrane]

3127. TAG (1-16:1, 2-18:1, 3-18:1) transport, ER membrane-lipid particle
   triglyceride (1-16:1, 2-18:1, 3-18:1) [endoplasmic reticulum membrane] → triglyceride (1-16:1, 2-18:1, 3-18:1) [lipid particle]

3128. TAG (1-16:1, 2-18:1, 3-18:1) transport, ER membrane-lipid particle (reversible)
   triglyceride (1-16:1, 2-18:1, 3-18:1) [lipid particle] → triglyceride (1-16:1, 2-18:1, 3-18:1) [endoplasmic reticulum membrane]

3129. TAG (1-18:0, 2-18:1, 3-16:0) transport, ER membrane-lipid particle
   triglyceride (1-18:0, 2-18:1, 3-16:0) [endoplasmic reticulum membrane] → triglyceride (1-18:0, 2-18:1, 3-16:0) [lipid particle]

3130. TAG (1-18:0, 2-18:1, 3-16:0) transport, ER membrane-lipid particle (reversible)
   triglyceride (1-18:0, 2-18:1, 3-16:0) [lipid particle] → triglyceride (1-18:0, 2-18:1, 3-16:0) [endoplasmic reticulum membrane]

3131. TAG (1-18:0, 2-18:1, 3-16:1) transport, ER membrane-lipid particle
   triglyceride (1-18:0, 2-18:1, 3-16:1) [endoplasmic reticulum membrane] → triglyceride (1-18:0, 2-18:1, 3-16:1) [lipid particle]

3132. TAG (1-18:0, 2-18:1, 3-16:1) transport, ER membrane-lipid particle (reversible)
   triglyceride (1-18:0, 2-18:1, 3-16:1) [lipid particle] → triglyceride (1-18:0, 2-18:1, 3-16:1) [endoplasmic reticulum membrane]

3133. TAG (1-18:0, 2-18:1, 3-18:0) transport, ER membrane-lipid particle
   triglyceride (1-18:0, 2-18:1, 3-18:0) [endoplasmic reticulum membrane] → triglyceride (1-18:0, 2-18:1, 3-18:0) [lipid particle]

3134. TAG (1-18:0, 2-18:1, 3-18:0) transport, ER membrane-lipid particle (reversible)
   triglyceride (1-18:0, 2-18:1, 3-18:0) [lipid particle] → triglyceride (1-18:0, 2-18:1, 3-18:0) [endoplasmic reticulum membrane]

3135. TAG (1-18:0, 2-18:1, 3-18:1) transport, ER membrane-lipid particle
   triglyceride (1-18:0, 2-18:1, 3-18:1) [endoplasmic reticulum membrane] → triglyceride (1-18:0, 2-18:1, 3-18:1) [lipid particle]

3136. TAG (1-18:0, 2-18:1, 3-18:1) transport, ER membrane-lipid particle (reversible)
   triglyceride (1-18:0, 2-18:1, 3-18:1) [lipid particle] → triglyceride (1-18:0, 2-18:1, 3-18:1) [endoplasmic reticulum membrane]

3137. TAG (1-18:1, 2-18:1, 3-16:0) transport, ER membrane-lipid particle
   triglyceride (1-18:1, 2-18:1, 3-16:0) [endoplasmic reticulum membrane] → triglyceride (1-18:1, 2-18:1, 3-16:0) [lipid particle]

3138. TAG (1-18:1, 2-18:1, 3-16:0) transport, ER membrane-lipid particle (reversible)
   triglyceride (1-18:1, 2-18:1, 3-16:0) [lipid particle] → triglyceride (1-18:1, 2-18:1, 3-16:0) [endoplasmic reticulum membrane]

3139. TAG (1-18:1, 2-18:1, 3-16:1) transport, ER membrane-lipid particle
   triglyceride (1-18:1, 2-18:1, 3-16:1) [endoplasmic reticulum membrane] → triglyceride (1-18:1, 2-18:1, 3-16:1) [lipid particle]

3140. TAG (1-18:1, 2-18:1, 3-16:1) transport, ER membrane-lipid particle (reversible)
   triglyceride (1-18:1, 2-18:1, 3-16:1) [lipid particle] → triglyceride (1-18:1, 2-18:1, 3-16:1) [endoplasmic reticulum membrane]

3141. TAG (1-18:1, 2-18:1, 3-18:0) transport, ER membrane-lipid particle
   triglyceride (1-18:1, 2-18:1, 3-18:0) [endoplasmic reticulum membrane] → triglyceride (1-18:1, 2-18:1, 3-18:0) [lipid particle]

3142. TAG (1-18:1, 2-18:1, 3-18:0) transport, ER membrane-lipid particle (reversible)
   triglyceride (1-18:1, 2-18:1, 3-18:0) [lipid particle] → triglyceride (1-18:1, 2-18:1, 3-18:0) [endoplasmic reticulum membrane]

3143. TAG (1-18:1, 2-18:1, 3-18:1) transport, ER membrane-lipid particle
   triglyceride (1-18:1, 2-18:1, 3-18:1) [endoplasmic reticulum membrane] → triglyceride (1-18:1, 2-18:1, 3-18:1) [lipid particle]

3144. TAG (1-18:1, 2-18:1, 3-18:1) transport, ER membrane-lipid particle (reversible)
   triglyceride (1-18:1, 2-18:1, 3-18:1) [lipid particle] → triglyceride (1-18:1, 2-18:1, 3-18:1) [endoplasmic reticulum membrane]

3145. ergosteryl palmitoleate transport, ER membrane-lipid particle
   ergosteryl palmitoleate [endoplasmic reticulum membrane] → ergosteryl palmitoleate [lipid particle]

3146. ergosteryl palmitoleate transport, ER membrane-lipid particle (reversible)
   ergosteryl palmitoleate [lipid particle] → ergosteryl palmitoleate [endoplasmic reticulum membrane]

3147. ergosteryl oleate transport, ER membrane-lipid particle
   ergosteryl oleate [endoplasmic reticulum membrane] → ergosteryl oleate [lipid particle]

3148. ergosteryl oleate transport, ER membrane-lipid particle (reversible)
   ergosteryl oleate [lipid particle] → ergosteryl oleate [endoplasmic reticulum membrane]

3149. episteryl palmitoleate transport, ER membrane-lipid particle
   episteryl palmitoleate [endoplasmic reticulum membrane] → episteryl palmitoleate [lipid particle]

3150. episteryl palmitoleate transport, ER membrane-lipid particle (reversible)
   episteryl palmitoleate [lipid particle] → episteryl palmitoleate [endoplasmic reticulum membrane]

3151. episteryl oleate transport, ER membrane-lipid particle
   episteryl oleate [endoplasmic reticulum membrane] → episteryl oleate [lipid particle]

3152. episteryl oleate transport, ER membrane-lipid particle (reversible)
   episteryl oleate [lipid particle] → episteryl oleate [endoplasmic reticulum membrane]

3153. fecosteryl palmitoleate transport, ER membrane-lipid particle
   fecosteryl palmitoleate [endoplasmic reticulum membrane] → fecosteryl palmitoleate [lipid particle]

3154. fecosteryl palmitoleate transport, ER membrane-lipid particle (reversible)
   fecosteryl palmitoleate [lipid particle] → fecosteryl palmitoleate [endoplasmic reticulum membrane]